Inorganic Ion Transport and Metabolism in an organism or community that the file does not name
Subsystem of SRR9220378.asm1 (Gibbons-Lab/2021_microbiome_course_data), a genome-scale metabolic model of an organism or community that the file does not name. It holds 44 reactions and 35 genes.
The model file names no subsystems; reactions are grouped by the subsystem or pathway that their identifiers have in BiGG, VMH, KEGG or MetaCyc, so a group may be only a fragment of its pathway.

reaction | equation | compartment | EC | gene rule | PMID
CAt6pp: Calcium / sodium antiporter (1:1) | Calcium [cytosol] + Sodium [periplasm] ⇌ Calcium [periplasm] + Sodium [cytosol] | several | - | - | -
CU2abcpp: Copper (Cu+2) ABC transporter (periplasm) | ATP [cytosol] + Copper [cytosol] + H2O [cytosol] → ADP [cytosol] + Copper [periplasm] + H+ [cytosol] + Phosphate [cytosol] | several | 3.6.3.4 | k141_15_124 or k141_17_7 | -
FE2abcpp: Iron (II) transport via ABC system (periplasm) | ATP [cytosol] + Fe2+ [periplasm] + H2O [cytosol] → ADP [cytosol] + Fe2+ [cytosol] + H+ [cytosol] + Phosphate [cytosol] | several | - | k141_16_314 or k141_16_375 or k141_16_379 | -
FE2t2pp: Iron (II) transport in via proton symport (periplasm) | Fe2+ [periplasm] + H+ [periplasm] → Fe2+ [cytosol] + H+ [cytosol] | several | - | k141_17_109 | -
FE3DCITabcpp: Iron transport from ferric-dicitrate via ABC system (periplasm) | ATP [cytosol] + Fe(III)dicitrate [periplasm] + H2O [cytosol] → ADP [cytosol] + 2 Citrate [cytosol] + Iron (Fe3+) [cytosol] + H+ [cytosol] + Phosphate [cytosol] | several | - | k141_10_22 or k141_12_57 | -
FE3abcpp: Iron (III) transport via ABC system (periplasm to cytoplasm) | ATP [cytosol] + Iron (Fe3+) [periplasm] + H2O [cytosol] → ADP [cytosol] + Iron (Fe3+) [cytosol] + H+ [cytosol] + Phosphate [cytosol] | several | 3.6.3.30 | k141_11_102 | -
FEENTERabcpp: Fe-enterobactin transport via ABC system (periplasm) | ATP [cytosol] + Fe-enterobactin [periplasm] + H2O [cytosol] → ADP [cytosol] + Fe-enterobactin [cytosol] + H+ [cytosol] + Phosphate [cytosol] | several | 3.6.3.34 | k141_10_22 | -
FEENTERR1: Fe-enterobactin reduction (Fe(III)-unloading) | Flavin adenine dinucleotide reduced + 2 Fe-enterobactin → 2 Enterochelin + Flavin adenine dinucleotide oxidized + 2 Fe2+ + 2 H+ | cytosol | - | - | -
FEENTERtex: Enterochelin transport (secretion periplasm) | Enterochelin [periplasm] + H+ [periplasm] → Enterochelin [extracellular space] + H+ [cytosol] | several | - | - | -
H2SO: Hydrogen sulfide oxidation | Hydrogen sulfide + 2 O2 → 2 H+ + Sulfate | cytosol | - | none (spontaneous) | -
HG2abcpp: Mercury (Hg+2) ABC transporter (periplasm) | ATP [cytosol] + H2O [cytosol] + Mercury charged 2 [cytosol] → ADP [cytosol] + H+ [cytosol] + Mercury charged 2 [periplasm] + Phosphate [cytosol] | several | - | k141_15_124 or k141_17_7 | -
Kt2pp: Potassium transport in via proton symport (periplasm) | H+ [periplasm] + Potassium [periplasm] → H+ [cytosol] + Potassium [cytosol] | several | - | k141_10_78 or k141_19_79 | -
MG2uabcpp: Magnesium (Mg+2) ABC transporter (ubtake, periplasm) | ATP [cytosol] + H2O [cytosol] + Magnesium [periplasm] → ADP [cytosol] + H+ [cytosol] + Magnesium [cytosol] + Phosphate [cytosol] | several | 3.6.3.2 | k141_11_32 or k141_8_2 | -
NAt3_2pp: Sodium proton antiporter (H:NA is 2) (periplasm) | 2 H+ [periplasm] + Sodium [cytosol] → 2 H+ [cytosol] + Sodium [periplasm] | several | - | k141_16_398 | -
NH4tpp: Ammonia reversible transport (periplasm) | Ammonium [periplasm] ⇌ Ammonium [cytosol] | several | - | k141_15_62 (can also be spontaneous) | -
O2tpp: O2 transport via diffusion (periplasm) | O2 [periplasm] ⇌ O2 [cytosol] | several | - | none (spontaneous) | -
PIuabcpp: Phosphate transport via ABC system (uptake, periplasm) | ATP [cytosol] + H2O [cytosol] + Phosphate [periplasm] → ADP [cytosol] + H+ [cytosol] + 2 Phosphate [cytosol] | several | 3.6.3.27 | (k141_12_197 and k141_12_199) or (k141_12_197 and k141_12_198 and k141_12_199) or (k141_12_197 and k141_12_198 and k141_12_199 and k141_12_200) | -
SALCHS4FEabcpp: Salmochelin S4 Fe III transport via ABC system periplasm | ATP [cytosol] + H2O [cytosol] + Salmochelin-S4-Fe-III [periplasm] → ADP [cytosol] + H+ [cytosol] + Phosphate [cytosol] + Salmochelin-S4-Fe-III [cytosol] | several | - | k141_10_22 | -
SALCHS4FER1: Salmochelin S4 Fe III reduction Fe III unloading | Flavin adenine dinucleotide reduced + 2 Salmochelin-S4-Fe-III → Flavin adenine dinucleotide oxidized + 2 Fe2+ + 4 H+ + 2 Salmochelin-S4 | cytosol | - | - | -
SALCHS4tex: Salmochelin S4 transport secretion periplasm | H+ [periplasm] + Salmochelin-S4 [periplasm] → H+ [cytosol] + Salmochelin-S4 [extracellular space] | several | - | - | -
SELTt: Selenite transport via diffusion, cytosol | Selenite [extracellular space] ⇌ Selenite [cytosol] | several | - | - | -
SELabcpp: Selenatenate transport via ABC system (periplasm) | ATP [cytosol] + H2O [cytosol] + Selenate [periplasm] → ADP [cytosol] + H+ [cytosol] + Phosphate [cytosol] + Selenate [cytosol] | several | - | k141_11_102 or k141_16_499 or (k141_11_102 and k141_17_63) | -
SELt | Selenate [extracellular space] ⇌ Selenate [cytosol] | several | - | - | -
SELtpp: Selenate transport via proton symport (periplasm) | 2 H+ [periplasm] + Selenate [periplasm] → 2 H+ [cytosol] + Selenate [cytosol] | several | - | k141_11_102 or k141_8_25 | -
SLNTabcpp: Selenite ABC transporter (periplasm) | ATP [cytosol] + H2O [cytosol] + Selenite [periplasm] → ADP [cytosol] + H+ [cytosol] + Phosphate [cytosol] + Selenite [cytosol] | several | - | k141_16_499 | -
SLNTtpp: Selenite transport via proton symport (periplasm) | H+ [periplasm] + Selenite [periplasm] → H+ [cytosol] + Selenite [cytosol] | several | - | k141_11_102 or k141_8_25 | -
SULabcpp: Sulfate transport via ABC system (periplasm) | ATP [cytosol] + H2O [cytosol] + Sulfate [periplasm] → ADP [cytosol] + H+ [cytosol] + Phosphate [cytosol] + Sulfate [cytosol] | several | 3.6.3.25 | k141_11_102 or k141_15_51 or k141_16_314 or k141_16_499 or k141_8_25 or (k141_11_102 and k141_17_63) | -
TSULabcpp: Thiosulfate transport via ABC system (periplasm) | ATP [cytosol] + H2O [cytosol] + Thiosulfate [periplasm] → ADP [cytosol] + H+ [cytosol] + Phosphate [cytosol] + Thiosulfate [cytosol] | several | 3.6.3.25 | k141_11_102 or k141_16_314 or k141_16_499 or k141_8_25 or (k141_11_102 and k141_17_63) | -
CD2abcpp: Cadmium (Cd+2) ABC transporter (periplasm) | ATP [cytosol] + Cadmium [cytosol] + H2O [cytosol] → ADP [cytosol] + Cadmium [periplasm] + H+ [cytosol] + Phosphate [cytosol] | several | 3.6.3.3, 3.6.3.46 | k141_15_124 or k141_17_7 | -
CD2tpp: Cadmium (+2) transport in via permease (no H+) | Cadmium [periplasm] → Cadmium [cytosol] | several | - | - | -
CD2t3pp: Cadmium (Cd+2) transport out via proton antiport (periplasm) | Cadmium [cytosol] + H+ [periplasm] → Cadmium [periplasm] + H+ [cytosol] | several | - | k141_11_94 | -
CLt3_2pp: Chloride transport out via proton antiport (2:1) (periplasm) | 2 Chloride [cytosol] + H+ [periplasm] → 2 Chloride [periplasm] + H+ [cytosol] | several | - | k141_15_114 or k141_8_15 | -
CLtipp: Chloride ion transport in via diffusion (periplasm) | Chloride [periplasm] → Chloride [cytosol] | several | - | k141_15_114 | -
COBALT2abcpp: Cobalt (Co+2) ABC transporter (periplasm) | ATP [cytosol] + Co2+ [cytosol] + H2O [cytosol] → ADP [cytosol] + Co2+ [periplasm] + H+ [cytosol] + Phosphate [cytosol] | several | - | k141_10_74 or k141_15_124 or k141_17_7 | -
Cobalt2abcppI: Cobalt II transport via ABC system periplasm I | ATP [cytosol] + Co2+ [periplasm] + H2O [cytosol] → ADP [cytosol] + Co2+ [cytosol] + H+ [cytosol] + Phosphate [cytosol] | several | - | k141_10_74 or k141_16_388 | -
COBALT2t3pp: Cobalt (Co+2) transport out via proton antiport (periplasm) | Co2+ [cytosol] + H+ [periplasm] → Co2+ [periplasm] + H+ [cytosol] | several | - | k141_11_94 | -
MN2t3pp: Manganese (Mn+2) transport out via proton antiport (periplasm) | H+ [periplasm] + Manganese [cytosol] → H+ [cytosol] + Manganese [periplasm] | several | - | k141_11_94 | -
MNabc_1: Manganese Mn2 transport via ABC system periplasm | ATP [cytosol] + H2O [cytosol] + Manganese [periplasm] → ADP [cytosol] + H+ [cytosol] + Manganese [cytosol] + Phosphate [cytosol] | several | 3.6.3.35 | k141_10_22 or k141_16_314 | -
NI2abcpp: Nickle (Ni+2) ABC transporter (periplasm) | ATP [cytosol] + H2O [cytosol] + Nickel [cytosol] → ADP [cytosol] + H+ [cytosol] + Nickel [periplasm] + Phosphate [cytosol] | several | 3.6.3.24 | k141_15_124 or k141_17_7 | -
NI2uabcpp: Nickel transport via ABC system (uptake, periplasm) | ATP [cytosol] + H2O [cytosol] + Nickel [periplasm] → ADP [cytosol] + H+ [cytosol] + Nickel [cytosol] + Phosphate [cytosol] | several | 3.6.3.24 | k141_10_74 or k141_11_32 or k141_16_388 or (k141_11_39 and k141_11_40) or (k141_11_39 and k141_11_40 and k141_16_274) or (k141_11_39 and k141_16_274 and k141_16_530) or (k141_11_40 and k141_16_274 and k141_16_529) | -
NI2t3pp: Nickle (Ni+2) transport out via proton antiport (periplasm) | H+ [periplasm] + Nickel [cytosol] → H+ [cytosol] + Nickel [periplasm] | several | - | k141_11_94 | -
ZN2abcpp: Zinc (Zn+2) ABC transporter, efflux (periplasm) | ATP [cytosol] + H2O [cytosol] + Zinc [cytosol] → ADP [cytosol] + H+ [cytosol] + Phosphate [cytosol] + Zinc [periplasm] | several | 3.6.3.5 | k141_15_124 or k141_17_7 | -
ZNabcpp: Zinc (Zn+2) transport via ABC system (periplasm) | ATP [cytosol] + H2O [cytosol] + Zinc [periplasm] → ADP [cytosol] + H+ [cytosol] + Phosphate [cytosol] + Zinc [cytosol] | several | 3.6.3.5 | k141_16_209 or k141_16_314 or k141_20_5 | -
ZN2t3pp: Zinc (Zn+2) transport out via proton antiport (periplasm) | H+ [periplasm] + Zinc [cytosol] → H+ [cytosol] + Zinc [periplasm] | several | - | k141_11_94 | -